Carbon fixation pathways in prokaryotes in Taylorella asinigenitalis 14/45
Subsystem of Path2Models BMID000000142579, a genome-scale metabolic model of Taylorella asinigenitalis 14/45. It holds 18 reactions and 28 genes.
The model assigns no subsystems; reactions are grouped by the KEGG pathway of their KEGG reaction, so a group may be only a fragment of its pathway. Arrows are two-way because the pipeline did not curate directions.

1. Succinate:CoA ligase (ADP-forming), EC 6.2.1.4, 6.2.1.5
   ADP + phosphate + succinyl-CoA(5-) <=> CoA + succinate(2-) + ATP  (intracellular)
   Genes: KUM_0810 or KUM_0811
   KEGG R00405

2. Succinate:(acceptor) oxidoreductase, EC 1.3.5.1, 1.3.99.1
   H(+) + succinate(2-) + FAD <=> H(+) + FADH2 + fumarate(2-)  (intracellular)
   Genes: KUM_0430 or KUM_0431 or KUM_0432 or KUM_0433
   KEGG R00408

3. (S)-malate hydro-lyase (fumarate-forming), EC 4.2.1.2
   H2O + fumarate(2-) <=> (S)-malate  (intracellular)
   Genes: KUM_0495
   KEGG R01082

4. (S)-malate:NAD+ oxidoreductase, EC 1.1.1.299, 1.1.1.37, 1.1.1.38
   H(+) + NADH(2-) + oxaloacetate <=> NAD(+) + (S)-malate  (intracellular)
   Genes: KUM_0429
   KEGG R00342

5. succinyl-CoA:malate CoA-transferase, EC 2.8.3.-
   succinyl-CoA(5-) + (S)-malate <=> (S)-malyl-CoA + succinate(2-)  (intracellular)
   Genes: KUM_0810 or KUM_0811
   KEGG R00406

6. isocitrate hydro-lyase (cis-aconitate-forming), EC 4.2.1.3
   H2O + cis-aconitate(3-) <=> isocitrate(3-)  (intracellular)
   Genes: KUM_0364
   KEGG R01900

7. Isocitrate:NADP+ oxidoreductase (decarboxylating), EC 1.1.1.42
   CO(2) + 2-oxoglutarate + NADPH <=> NADP(+) + isocitrate(3-)  (intracellular)
   Genes: KUM_0491
   KEGG R00267

8. 5,10-methylenetetrahydrofolate:NADP+ oxidoreductase, EC 1.5.1.5
   (6R)-5,10-methylenetetrahydrofolate + NADP(+) <=> (6R)-5,10-methenyltetrahydrofolate + NADPH  (intracellular)
   Genes: KUM_0120
   KEGG R01220

9. 5,10-Methenyltetrahydrofolate 5-hydrolase (decyclizing), EC 3.5.4.9, 6.3.4.3
   H2O + (6R)-5,10-methenyltetrahydrofolate <=> H(+) + 10-formyltetrahydrofolate(2-)  (intracellular)
   Genes: KUM_0120
   KEGG R01655

10. Formate:tetrahydrofolate ligase (ADP-forming), EC 3.5.4.9, 6.3.4.3
   ATP + formate + (6S)-5,6,7,8-tetrahydrofolate <=> 10-formyltetrahydrofolate(2-) + ADP + phosphate  (intracellular)
   Genes: KUM_0268 or KUM_0643
   KEGG R00943

11. citrate hydro-lyase (cis-aconitate-forming), EC 4.2.1.3, 4.2.1.4
   H2O + cis-aconitate(3-) <=> citrate  (intracellular)
   Genes: KUM_0364
   KEGG R01325

12. acetyl-CoA:oxaloacetate C-acetyltransferase [(pro-S)-carboxymethyl-forming, ADP-phosphorylating], EC 2.3.3.8, 4.1.3.6
   CoA + citrate + ATP <=> acetyl-CoA(4-) + oxaloacetate + ADP + phosphate  (intracellular)
   Genes: KUM_0435 or KUM_1148
   KEGG R00352

13. Acetate:CoA ligase (AMP-forming), EC 6.2.1.1
   diphosphate(3-) + AMP + acetyl-CoA(4-) <=> CoA + acetate + ATP  (intracellular)
   Genes: KUM_0396
   KEGG R00235

14. Acetyl-CoA:carbon-dioxide ligase (ADP-forming), EC 6.4.1.2
   H(+) + malonyl-CoA(5-) + ADP + phosphate <=> acetyl-CoA(4-) + ATP + bicarbonate  (intracellular)
   Genes: KUM_0378 or KUM_0555 or KUM_1005 or KUM_1006
   KEGG R00742

15. pyruvate:ferredoxin 2-oxidoreductase (CoA-acetylating), EC 1.2.7.-, 1.2.7.1
   H(+) + CO(2) + reduced ferredoxin + acetyl-CoA(4-) <=> CoA + oxidized ferredoxin + pyruvate  (intracellular)
   Genes: KUM_0115 or KUM_0116 or KUM_0117 or KUM_0463
   KEGG R01196

16. 2-oxoglutarate:ferredoxin oxidoreductase (decarboxylating), EC 1.2.7.3
   2 H(+) + CO(2) + 2 reduced ferredoxin + succinyl-CoA(5-) <=> CoA + 2 oxidized ferredoxin + 2-oxoglutarate  (intracellular)
   Genes: KUM_0115 or KUM_0461 or KUM_0462 or KUM_0463
   KEGG R01197

17. ATP:pyruvate,water phosphotransferase, EC 2.7.9.2
   H2O + pyruvate + ATP <=> 2 H(+) + AMP + phosphoenolpyruvate + phosphate  (intracellular)
   Genes: KUM_0086
   KEGG R00199

18. (3S)-citramalyl-CoA hydro-lyase (mesaconyl-C4-CoA-forming)
   (3S)-citramalyl-CoA(5-) <=> mesaconyl-C4-CoA + H2O  (intracellular)
   Genes: KUM_1150
   KEGG R09282